One subsystem of Path2Models BMID000000140597, a genome-scale metabolic model of Treponema pallidum (strain Nichols): 7 reactions and 7 genes.
The model assigns no subsystems; reactions are grouped by the KEGG pathway of their KEGG reaction, so a group may be only a fragment of its pathway. Arrows are two-way because the pipeline did not curate directions.

- pyruvate + glyoxylate ⇌ D-4-hydroxy-2-oxoglutarate in the intracellular. D-4-Hydroxy-2-oxoglutarate glyoxylate-lyase (EC 4.1.1.3, 4.1.2.14, 4.1.3.16), encoded by TP0056 or TP0057 or TP0568.
- 2-oxoglutarate + 4-hydroxy-L-glutamate(1-) ⇌ L-glutamate + D-4-hydroxy-2-oxoglutarate in the intracellular. L-erythro-4-hydroxyglutamate:2-oxoglutarate aminotransferase (EC 2.6.1.1, 2.6.1.23), encoded by TP0223.
- 4-hydroxy-L-glutamate(1-) + oxaloacetate ⇌ D-4-hydroxy-2-oxoglutarate + D-aspartate(1-) in the intracellular. D-Aspartate:2-oxoglutarate aminotransferase (EC 2.6.1.21), encoded by TP0223.
- ATP + L-glutamate ⇌ L-gamma-glutamyl phosphate(2-) + ADP in the intracellular. ATP:L-glutamate 5-phosphotransferase (EC 2.7.2.11), encoded by TP0351.
- H(+) + L-gamma-glutamyl phosphate(2-) + NADPH ⇌ L-glutamic 5-semialdehyde zwitterion + NADP(+) + phosphate in the intracellular. L-glutamate-5-semialdehyde:NADP+ 5-oxidoreductase (phosphorylating) (EC 1.2.1.41), encoded by TP0350.
- H2O + NADP(+) + L-glutamate ⇌ H(+) + NH4(+) + 2-oxoglutarate + NADPH in the intracellular. L-Glutamate:NADP+ oxidoreductase (deaminating) (EC 1.4.1.13, 1.4.1.2, 1.4.1.3, 1.4.1.4), encoded by TP0223 or TP0735.
- H2O + NAD(+) + L-glutamate ⇌ H(+) + NADH(2-) + NH4(+) + 2-oxoglutarate in the intracellular. L-glutamate:NAD+ oxidoreductase (deaminating) (EC 1.4.1.2, 1.4.1.3, 1.4.1.4), encoded by TP0223 or TP0735.

Genes: TP0223, TP0056, TP0057, TP0568, TP0351, TP0350, TP0735

Subsystem: Arginine and proline metabolism